# De Novo Triacylglycerol Biosynthesis TG(18:2(9Z,12Z)/18:3(6Z,9Z,12Z)/22:4(7Z,10Z,13Z,16Z)) (SMP0090686, PW091706)

Organism: Rattus norvegicus
Category: Metabolic

## Description
A triglyceride (TG, triacylglycerol, TAG, or triacylglyceride) is an ester derived from glycerol and three fatty acids. Triglycerides are the main constituents of body fat in humans and other animals, as well as vegetable fat. They are also present in the blood to enable the bidirectional transference of adipose fat and blood glucose from the liver, and are a major component of human skin oils (Wikipedia). De novo biosynthesis of triglycerides is also known as the phosphatidic acid pathway, and it is mainly associated with the liver and adipose tissue. All membrane-localized enzymes are coloured dark green in the image. First, dihydroxyacetone phosphate (or glycerone phosphate) from glycolysis is used by the cytosolic enzyme glycerol-3-phosphate dehydrogenase [NAD(+)] to synthesize sn-glycerol 3-phosphate. Second, the mitochondrial outer membrane enzyme glycerol-3-phosphate acyltransferase esterifies an acyl-group to the sn-1 position of sn-glycerol 3-phosphate to form 1-acyl-sn-glycerol 3-phosphate (lysophosphatidic acid or LPA). The next three steps are localized to the endoplasmic reticulum membrane. The enzyme 1-acyl-sn-glycerol-3-phosphate acyltransferase converts LPA into phosphatidic acid (1,2-diacyl-sn-glycerol 3-phosphate) by esterifying an acyl-group to the sn-2 position of the glycerol backbone. Next, magnesium-dependent phosphatidate phosphatase catalyzes the conversion of phosphatidic acid into diacylglycerol. Last, the enzyme diacylglycerol O-acyltransferase synthesizes triacylglycerol from diacylglycerol and a fatty acyl-CoA.

## Proteins
Glycerol-3-phosphate dehydrogenase [NAD(+)] (Gpd1l, D3ZAP9); Glycerol-3-phosphate acyltransferase 2, mitochondrial (Gpat2, D3ZI76); 1-acylglycerol-3-phosphate O-acyltransferase 1; Lipin 2; Diacylglycerol O-acyltransferase 1 (Dgat1, Q9ERM3)

## Metabolites
Adrenoyl-CoA; Coenzyme A; DG(18:2(9Z,12Z)/18:3(6Z,9Z,12Z)/0:0); Dihydroxyacetone phosphate; Glycerol 3-phosphate; Hydrogen Ion; LPA(18:2(9Z,12Z)/0:0); Linoleoyl-CoA; NAD; NADH; PA(18:2(9Z,12Z)/18:3(6Z,9Z,12Z)); Phosphate; TG(18:2(9Z,12Z)/18:3(6Z,9Z,12Z)/22:4(7Z,10Z,13Z,16Z)); Water; gamma-Linolenoyl-CoA

## Reactions
1. NADH + Dihydroxyacetone phosphate + Hydrogen Ion => NAD + Glycerol 3-phosphate; catalyst: Glycerol-3-phosphate dehydrogenase [NAD(+)], cytoplasmic (Gpd1l)
2. Linoleoyl-CoA + Glycerol 3-phosphate => Coenzyme A + LPA(18:2(9Z,12Z)/0:0); catalyst: Glycerol-3-phosphate acyltransferase 2, mitochondrial (Gpat2)
3. Transport: LPA(18:2(9Z,12Z)/0:0) [Mitochondrial Outer Membrane] => LPA(18:2(9Z,12Z)/0:0) [Endoplasmic Reticulum Membrane]
4. LPA(18:2(9Z,12Z)/0:0) + gamma-Linolenoyl-CoA => Coenzyme A + PA(18:2(9Z,12Z)/18:3(6Z,9Z,12Z)); catalyst: 1-acylglycerol-3-phosphate O-acyltransferase 1
5. PA(18:2(9Z,12Z)/18:3(6Z,9Z,12Z)) + Water => DG(18:2(9Z,12Z)/18:3(6Z,9Z,12Z)/0:0) + Phosphate; catalyst: Lipin 2
6. DG(18:2(9Z,12Z)/18:3(6Z,9Z,12Z)/0:0) + Adrenoyl-CoA => Coenzyme A + TG(18:2(9Z,12Z)/18:3(6Z,9Z,12Z)/22:4(7Z,10Z,13Z,16Z)); catalyst: Diacylglycerol O-acyltransferase (Dgat1)

## Linked pathways
Glycolysis via Dihydroxyacetone phosphate